# Metabolic pathways - Synechocystis sp. PCC 6803 (part 2 of 6)
KEGG pathway syz01100
Organism: Synechocystis sp. PCC 6803 (Prokaryotes > Bacteria > Cyanobacteriota > Synechocystis)
Genes are placed on KEGG's reference pathway by orthology. The organism may not use every step.

## C5 isoprenoid biosynthesis, non-mevalonate pathway (module M00096, complete in this genome)
Step 7: 1-Hydroxy-2-methyl-2-butenyl 4-diphosphate <=> Isopentenyl diphosphate. 1-Hydroxy-2-methyl-2-butenyl 4-diphosphate + 2 Reduced ferredoxin + 2 H+ <=> Isopentenyl diphosphate + 2 Oxidized ferredoxin + H2O (R05884, EC 1.17.7.4). Catalysed by 4-hydroxy-3-methylbut-2-en-1-yl diphosphate reductase: MYO_122140.
Step 8: Isopentenyl diphosphate <=> Dimethylallyl diphosphate (R01123, EC 5.3.3.2). Catalysed by isopentenyl-diphosphate Delta-isomerase: MYO_118240.

## Lysine biosynthesis, DAP aminotransferase pathway, aspartate => lysine (module M00527, complete in this genome)
Step 1: L-Aspartate <=> 4-Phospho-L-aspartate. ATP + L-Aspartate <=> ADP + 4-Phospho-L-aspartate (R00480, EC 2.7.2.4). Catalysed by aspartate kinase: lysC (MYO_130060).
Step 2: 4-Phospho-L-aspartate <=> L-Aspartate 4-semialdehyde. L-Aspartate 4-semialdehyde + Orthophosphate + NADP+ <=> 4-Phospho-L-aspartate + NADPH + H+ (R02291, EC 1.2.1.11). Catalysed by aspartate-semialdehyde dehydrogenase: asd (MYO_129340).
Step 3: L-Aspartate 4-semialdehyde <=> (2S,4S)-4-Hydroxy-2,3,4,5-tetrahydrodipicolinate. L-Aspartate 4-semialdehyde + Pyruvate <=> (2S,4S)-4-Hydroxy-2,3,4,5-tetrahydrodipicolinate + H2O (R10147, EC 4.3.3.7). Catalysed by 4-hydroxy-tetrahydrodipicolinate synthase: dapA (MYO_129350).
Step 4: (2S,4S)-4-Hydroxy-2,3,4,5-tetrahydrodipicolinate <=> 2,3,4,5-Tetrahydrodipicolinate. 2,3,4,5-Tetrahydrodipicolinate + NAD+ + H2O <=> (2S,4S)-4-Hydroxy-2,3,4,5-tetrahydrodipicolinate + NADH + H+ (R04198, EC 1.17.1.8). Catalysed by 4-hydroxy-tetrahydrodipicolinate reductase: dapB (MYO_1660). Alternatively: 2,3,4,5-Tetrahydrodipicolinate + NADP+ + H2O <=> (2S,4S)-4-Hydroxy-2,3,4,5-tetrahydrodipicolinate + NADPH + H+ (R04199, EC 1.17.1.8). Catalysed by 4-hydroxy-tetrahydrodipicolinate reductase: dapB.
Step 5: 2,3,4,5-Tetrahydrodipicolinate <=> LL-2,6-Diaminoheptanedioate. LL-2,6-Diaminoheptanedioate + 2-Oxoglutarate <=> 2,3,4,5-Tetrahydrodipicolinate + L-Glutamate + H2O (R07613, EC 2.6.1.83). Catalysed by LL-diaminopimelate aminotransferase: aspC (MYO_122650), MYO_126460.
Step 6: LL-2,6-Diaminoheptanedioate <=> meso-2,6-Diaminoheptanedioate (R02735, EC 5.1.1.7). Catalysed by diaminopimelate epimerase: dapF (MYO_131150).
Step 7: meso-2,6-Diaminoheptanedioate <=> L-Lysine. meso-2,6-Diaminoheptanedioate <=> L-Lysine + CO2 (R00451, EC 4.1.1.20). Catalysed by diaminopimelate decarboxylase: lysA (MYO_128940).

## Deoxyribonucleotide biosynthesis, ADP/GDP/CDP/UDP => dATP/dGTP/dCTP/dUTP (module M00053, complete in this genome)
Step 1: ADP <=> dADP. dADP + Thioredoxin disulfide + H2O <=> Thioredoxin + ADP (R02017, EC 1.17.4.1). Catalysed by ribonucleoside-diphosphate reductase alpha chain: nrdA (MYO_117770); ribonucleoside-diphosphate reductase beta chain: MYO_131820.
Step 2: dADP <=> dATP. ATP + dADP <=> ADP + dATP (R01137, EC 2.7.4.6). Catalysed by nucleoside-diphosphate kinase: ndkR (MYO_120430).
Step 3: New starting compound: GDP <=> dGDP. dGDP + Thioredoxin disulfide + H2O <=> GDP + Thioredoxin (R02019, EC 1.17.4.1). Catalysed by ribonucleoside-diphosphate reductase alpha chain: nrdA; ribonucleoside-diphosphate reductase beta chain: MYO_131820.
Step 4: dGDP <=> dGTP. ATP + dGDP <=> ADP + dGTP (R01857, EC 2.7.4.6). Catalysed by nucleoside-diphosphate kinase: ndkR.
Step 5: New starting compound: CDP <=> dCDP. dCDP + Thioredoxin disulfide + H2O <=> Thioredoxin + CDP (R02024, EC 1.17.4.1). Catalysed by ribonucleoside-diphosphate reductase alpha chain: nrdA; ribonucleoside-diphosphate reductase beta chain: MYO_131820.
Step 6: dCDP <=> dCTP. ATP + dCDP <=> ADP + dCTP (R02326, EC 2.7.4.6). Catalysed by nucleoside-diphosphate kinase: ndkR.
Step 7: New starting compound: UDP <=> dUDP. dUDP + Thioredoxin disulfide + H2O <=> Thioredoxin + UDP (R02018, EC 1.17.4.1). Catalysed by ribonucleoside-diphosphate reductase alpha chain: nrdA; ribonucleoside-diphosphate reductase beta chain: MYO_131820.
Step 8: dUDP <=> dUTP. ATP + dUDP <=> ADP + dUTP (R02331, EC 2.7.4.6). Catalysed by nucleoside-diphosphate kinase: ndkR.

## PreQ1 biosynthesis, GTP => 7-Aminomethyl-7-deazaguanine (module M00988, complete in this genome)
Step 1: GTP <=> Formamidopyrimidine nucleoside triphosphate. GTP + H2O <=> Formamidopyrimidine nucleoside triphosphate (R00428, EC 3.5.4.16). Catalysed by GTP cyclohydrolase IA: folE (MYO_124680).
Step 2: Formamidopyrimidine nucleoside triphosphate <=> 2,5-Diaminopyrimidine nucleoside triphosphate. Formamidopyrimidine nucleoside triphosphate + H2O <=> 2,5-Diaminopyrimidine nucleoside triphosphate + Formate (R05046, EC 3.5.4.16). Catalysed by GTP cyclohydrolase IA: folE.
Step 3: 2,5-Diaminopyrimidine nucleoside triphosphate <=> 2,5-Diamino-6-(5'-triphosphoryl-3',4'-trihydroxy-2'-oxopentyl)-amino-4-oxopyrimidine (R05048, EC 3.5.4.16). Catalysed by GTP cyclohydrolase IA: folE.
Step 4: 2,5-Diamino-6-(5'-triphosphoryl-3',4'-trihydroxy-2'-oxopentyl)-amino-4-oxopyrimidine <=> 7,8-Dihydroneopterin 3'-triphosphate. 7,8-Dihydroneopterin 3'-triphosphate + H2O <=> 2,5-Diamino-6-(5'-triphosphoryl-3',4'-trihydroxy-2'-oxopentyl)-amino-4-oxopyrimidine (R04639, EC 3.5.4.16). Catalysed by GTP cyclohydrolase IA: folE.
Step 5: 7,8-Dihydroneopterin 3'-triphosphate <=> 6-Carboxy-5,6,7,8-tetrahydropterin. 7,8-Dihydroneopterin 3'-triphosphate + H2O <=> 6-Carboxy-5,6,7,8-tetrahydropterin + Acetaldehyde + Triphosphate (R09959, EC 4.1.2.50). Catalysed by 6-pyruvoyltetrahydropterin/6-carboxytetrahydropterin synthase: MYO_126130.
Step 6: 6-Carboxy-5,6,7,8-tetrahydropterin <=> 7-Carboxy-7-carbaguanine. 6-Carboxy-5,6,7,8-tetrahydropterin <=> 7-Carboxy-7-carbaguanine + Ammonia (R10002, EC 4.3.99.3). Catalysed by 7-carboxy-7-deazaguanine synthase: MYO_111460.
Step 7: 7-Carboxy-7-carbaguanine <=> 7-Cyano-7-carbaguanine. 2 ATP + Ammonia + 7-Carboxy-7-carbaguanine <=> 2 AMP + 2 Diphosphate + 7-Cyano-7-carbaguanine (R09978, EC 6.3.4.20). Catalysed by 7-cyano-7-deazaguanine synthase: exsB (MYO_128770).
Step 8: 7-Cyano-7-carbaguanine <=> 7-Aminomethyl-7-carbaguanine. 7-Aminomethyl-7-carbaguanine + 2 NADP+ <=> 7-Cyano-7-carbaguanine + 2 NADPH + 2 H+ (R07605, EC 1.7.1.13). Catalysed by 7-cyano-7-deazaguanine reductase: MYO_128200.

## Citrate cycle, first carbon oxidation, oxaloacetate => 2-oxoglutarate (module M00010, complete in this genome)
Step 1: Oxaloacetate + Acetyl-CoA <=> Citrate. Citrate + CoA <=> Acetyl-CoA + H2O + Oxaloacetate (R00351, EC 2.3.3.5). Catalysed by 2-methylcitrate synthase: gltA (MYO_123220).
Step 2: Citrate <=> Isocitrate. Citrate <=> cis-Aconitate + H2O (R01325, EC 4.2.1.3). Catalysed by aconitate hydratase 2 / 2-methylisocitrate dehydratase: MYO_130190. Then: Isocitrate <=> cis-Aconitate + H2O (R01900, EC 4.2.1.3). Catalysed by aconitate hydratase 2 / 2-methylisocitrate dehydratase: MYO_130190. Alternatively: Citrate <=> Isocitrate (R01324, EC 4.2.1.3). Catalysed by aconitate hydratase 2 / 2-methylisocitrate dehydratase: MYO_130190.
Step 3: Isocitrate <=> 2-Oxoglutarate. Isocitrate + NADP+ <=> Oxalosuccinate + NADPH + H+ (R01899, EC 1.1.1.42). Catalysed by isocitrate dehydrogenase: icd (MYO_12610). Then: Oxalosuccinate <=> 2-Oxoglutarate + CO2 (R00268, EC 1.1.1.42). Catalysed by isocitrate dehydrogenase: icd. Alternatively: Isocitrate + NADP+ <=> 2-Oxoglutarate + CO2 + NADPH + H+ (R00267, EC 1.1.1.42). Catalysed by isocitrate dehydrogenase: icd.

## UDP-MurNAc biosynthesis, Fru-6P => UDP-MurNAc (module M00995, complete in this genome)
Step 1: D-Fructose 6-phosphate <=> D-Glucosamine 6-phosphate. L-Glutamine + D-Fructose 6-phosphate <=> L-Glutamate + D-Glucosamine 6-phosphate (R00768, EC 2.6.1.16). Catalysed by glutamine---fructose-6-phosphate transaminase (isomerizing): glmS (MYO_11500).
Step 2: D-Glucosamine 6-phosphate <=> alpha-D-Glucosamine 1-phosphate. alpha-D-Glucosamine 1-phosphate <=> D-Glucosamine 6-phosphate (R02060, EC 5.4.2.10). Catalysed by phosphoglucosamine mutase: MYO_111270.
Step 3: alpha-D-Glucosamine 1-phosphate <=> N-Acetyl-alpha-D-glucosamine 1-phosphate. Acetyl-CoA + alpha-D-Glucosamine 1-phosphate <=> CoA + N-Acetyl-alpha-D-glucosamine 1-phosphate (R05332, EC 2.3.1.157). Catalysed by bifunctional UDP-N-acetylglucosamine pyrophosphorylase / glucosamine-1-phosphate N-acetyltransferase: glmU (MYO_129210).
Step 4: N-Acetyl-alpha-D-glucosamine 1-phosphate <=> UDP-N-acetyl-alpha-D-glucosamine. UTP + N-Acetyl-alpha-D-glucosamine 1-phosphate <=> Diphosphate + UDP-N-acetyl-alpha-D-glucosamine (R00416, EC 2.7.7.23). Catalysed by bifunctional UDP-N-acetylglucosamine pyrophosphorylase / glucosamine-1-phosphate N-acetyltransferase: glmU.
Step 5: UDP-N-acetyl-alpha-D-glucosamine <=> UDP-N-acetyl-3-(1-carboxyvinyl)-D-glucosamine. Phosphoenolpyruvate + UDP-N-acetyl-alpha-D-glucosamine <=> UDP-N-acetyl-3-(1-carboxyvinyl)-D-glucosamine + Orthophosphate (R00660, EC 2.5.1.7). Catalysed by UDP-N-acetylglucosamine 1-carboxyvinyltransferase: murZ (MYO_122580).
Step 6: UDP-N-acetyl-3-(1-carboxyvinyl)-D-glucosamine <=> UDP-N-acetylmuramate. UDP-N-acetylmuramate + NAD+ <=> UDP-N-acetyl-3-(1-carboxyvinyl)-D-glucosamine + NADH + H+ (R03191, EC 1.3.1.98). Catalysed by UDP-N-acetylmuramate dehydrogenase: MYO_129590. Alternatively: UDP-N-acetylmuramate + NADP+ <=> UDP-N-acetyl-3-(1-carboxyvinyl)-D-glucosamine + NADPH + H+ (R03192, EC 1.3.1.98). Catalysed by UDP-N-acetylmuramate dehydrogenase: MYO_129590.

## Tryptophan biosynthesis, chorismate => tryptophan (module M00023, complete in this genome)
Step 1: Chorismate <=> Anthranilate. Chorismate + Ammonia <=> Anthranilate + Pyruvate + H2O (R00985, EC 4.1.3.27). Catalysed by anthranilate synthase component I: trpE (MYO_11110); anthranilate synthase component II: trpG (MYO_123400). Alternatively: Chorismate + L-Glutamine <=> Anthranilate + Pyruvate + L-Glutamate (R00986, EC 4.1.3.27). Catalysed by anthranilate synthase component I: trpE; anthranilate synthase component II: trpG.
Step 2: Anthranilate <=> N-(5-Phospho-D-ribosyl)anthranilate. N-(5-Phospho-D-ribosyl)anthranilate + Diphosphate <=> Anthranilate + 5-Phospho-alpha-D-ribose 1-diphosphate (R01073, EC 2.4.2.18). Catalysed by anthranilate phosphoribosyltransferase: trpD (MYO_110960).
Step 3: N-(5-Phospho-D-ribosyl)anthranilate <=> 1-(2-Carboxyphenylamino)-1-deoxy-D-ribulose 5-phosphate (R03509, EC 5.3.1.24). Catalysed by phosphoribosylanthranilate isomerase: trpF (MYO_119840).
Step 4: 1-(2-Carboxyphenylamino)-1-deoxy-D-ribulose 5-phosphate <=> Indoleglycerol phosphate. 1-(2-Carboxyphenylamino)-1-deoxy-D-ribulose 5-phosphate <=> Indoleglycerol phosphate + CO2 + H2O (R03508, EC 4.1.1.48). Catalysed by indole-3-glycerol phosphate synthase: trpC (MYO_129280).
Step 5: Indoleglycerol phosphate <=> L-Tryptophan. L-Serine + Indoleglycerol phosphate <=> L-Tryptophan + D-Glyceraldehyde 3-phosphate + H2O (R02722, EC 4.2.1.20). Catalysed by tryptophan synthase alpha chain: trpA (MYO_12990); tryptophan synthase beta chain: trpB (MYO_129000).

## Threonine biosynthesis, aspartate => homoserine => threonine (module M00018, complete in this genome)
Step 1: L-Aspartate <=> 4-Phospho-L-aspartate. Reaction R00480 (lysC), as in step 1 of module M00527.
Step 2: 4-Phospho-L-aspartate <=> L-Aspartate 4-semialdehyde. Reaction R02291 (asd), as in step 2 of module M00527.
Step 3: L-Aspartate 4-semialdehyde <=> L-Homoserine. L-Homoserine + NAD+ <=> L-Aspartate 4-semialdehyde + NADH + H+ (R01773, EC 1.1.1.3). Catalysed by homoserine dehydrogenase: thrA (MYO_123860). Alternatively: L-Homoserine + NADP+ <=> L-Aspartate 4-semialdehyde + NADPH + H+ (R01775, EC 1.1.1.3). Catalysed by homoserine dehydrogenase: thrA.
Step 4: L-Homoserine <=> O-Phospho-L-homoserine. ATP + L-Homoserine <=> ADP + O-Phospho-L-homoserine (R01771, EC 2.7.1.39). Catalysed by homoserine kinase: thrB (MYO_111250).
Step 5: O-Phospho-L-homoserine <=> L-Threonine. O-Phospho-L-homoserine + H2O <=> L-Threonine + Orthophosphate (R01466, EC 4.2.3.1). Catalysed by threonine synthase: thrC (MYO_111920), thrC (MYO_117250).

## Ornithine-ammonia cycle (module M00978, complete in this genome)
Step 1: Ammonia <=> L-Glutamine. ATP + L-Glutamate + Ammonia <=> ADP + Orthophosphate + L-Glutamine (R00253, EC 6.3.1.2). Catalysed by glutamine synthetase: glnN (MYO_119570), glnA (MYO_14850).
Step 2: L-Glutamine <=> Carbamoyl phosphate. 2 ATP + L-Glutamine + HCO3- + H2O <=> 2 ADP + Orthophosphate + L-Glutamate + Carbamoyl phosphate (R00575, EC 6.3.5.5). Catalysed by carbamoyl-phosphate synthase large subunit: carB (MYO_124650), MYO_13380; carbamoyl-phosphate synthase small subunit: carA (MYO_130250).
Step 3: Carbamoyl phosphate <=> L-Citrulline. Carbamoyl phosphate + L-Ornithine <=> Orthophosphate + L-Citrulline (R01398, EC 2.1.3.3). Catalysed by ornithine carbamoyltransferase: argF (MYO_129120).
Step 4: L-Citrulline <=> N-(L-Arginino)succinate. ATP + L-Citrulline + L-Aspartate <=> AMP + Diphosphate + N-(L-Arginino)succinate (R01954, EC 6.3.4.5). Catalysed by argininosuccinate synthase: argG (MYO_131710).
Step 5: N-(L-Arginino)succinate <=> L-Arginine. N-(L-Arginino)succinate <=> Fumarate + L-Arginine (R01086, EC 4.3.2.1). Catalysed by argininosuccinate lyase: argH (MYO_17150).
Step 6: L-Arginine <=> CO2 + Ammonia. L-Arginine + 2 H2O <=> L-Ornithine + CO2 + 2 Ammonia (R13308, EC 3.5.3.27). Catalysed by arginine dihydrolase / ornithine cyclodeaminase: MYO_129650.

## Ornithine biosynthesis, glutamate => ornithine (module M00028, complete in this genome)
Step 1: L-Glutamate <=> N-Acetyl-L-glutamate. Acetyl-CoA + L-Glutamate <=> CoA + N-Acetyl-L-glutamate (R00259, EC 2.3.1.1). Catalysed by glutamate N-acetyltransferase / amino-acid N-acetyltransferase: argJ (MYO_116480).
Step 2: N-Acetyl-L-glutamate <=> N-Acetyl-L-glutamate 5-phosphate. ATP + N-Acetyl-L-glutamate <=> ADP + N-Acetyl-L-glutamate 5-phosphate (R02649, EC 2.7.2.8). Catalysed by acetylglutamate kinase: argB (MYO_17870).
Step 3: N-Acetyl-L-glutamate 5-phosphate <=> N-Acetyl-L-glutamate 5-semialdehyde. N-Acetyl-L-glutamate 5-semialdehyde + Orthophosphate + NADP+ <=> N-Acetyl-L-glutamate 5-phosphate + NADPH + H+ (R03443, EC 1.2.1.38). Catalysed by N-acetyl-gamma-glutamyl-phosphate reductase: argC (MYO_126200).
Step 4: N-Acetyl-L-glutamate 5-semialdehyde <=> N-Acetylornithine. N-Acetylornithine + 2-Oxoglutarate <=> N-Acetyl-L-glutamate 5-semialdehyde + L-Glutamate (R02283, EC 2.6.1.11). Catalysed by acetylornithine/N-succinyldiaminopimelate aminotransferase: argD (MYO_15900).
Step 5: N-Acetylornithine <=> L-Ornithine. N-Acetylornithine + L-Glutamate <=> L-Ornithine + N-Acetyl-L-glutamate (R02282, EC 2.3.1.35). Catalysed by glutamate N-acetyltransferase / amino-acid N-acetyltransferase: argJ.

## Guanine ribonucleotide biosynthesis, IMP => GDP,GTP (module M00050, complete in this genome)
Step 1: IMP <=> Xanthosine 5'-phosphate. IMP + NAD+ + H2O <=> Xanthosine 5'-phosphate + NADH + H+ (R01130, EC 1.1.1.205). Catalysed by IMP dehydrogenase: guaB (MYO_113480).
Step 2: Xanthosine 5'-phosphate <=> GMP. ATP + Xanthosine 5'-phosphate + Ammonia <=> AMP + Diphosphate + GMP (R01230, EC 6.3.5.2). Catalysed by GMP synthase (glutamine-hydrolysing): guaA (MYO_122710). Alternatively: ATP + Xanthosine 5'-phosphate + L-Glutamine + H2O <=> AMP + Diphosphate + GMP + L-Glutamate (R01231, EC 6.3.5.2). Catalysed by GMP synthase (glutamine-hydrolysing): guaA.
Step 3: GMP <=> GDP. ATP + GMP <=> ADP + GDP (R00332, EC 2.7.4.8). Catalysed by guanylate kinase: gmk (MYO_1720).
Step 4: GDP <=> GTP. ATP + GDP <=> ADP + GTP (R00330, EC 2.7.4.6). Catalysed by nucleoside-diphosphate kinase: ndkR.

## Pyrimidine ribonucleotide biosynthesis, UMP => UDP/UTP,CDP/CTP (module M00052, complete in this genome)
Step 1: UMP <=> UDP. ATP + UMP <=> ADP + UDP (R00158, EC 2.7.4.22). Catalysed by uridylate kinase: pyrH (MYO_120060).
Step 2: UDP <=> UTP. ATP + UDP <=> ADP + UTP (R00156, EC 2.7.4.6). Catalysed by nucleoside-diphosphate kinase: ndkR.
Step 3: UTP <=> CTP. ATP + UTP + Ammonia <=> ADP + Orthophosphate + CTP (R00571, EC 6.3.4.2). Catalysed by CTP synthase: pyrG (MYO_117420). Alternatively: ATP + UTP + L-Glutamine + H2O <=> ADP + Orthophosphate + CTP + L-Glutamate (R00573, EC 6.3.4.2). Catalysed by CTP synthase: pyrG.
Step 4: CTP <=> CDP. ATP + CDP <=> ADP + CTP (R00570, EC 2.7.4.6). Catalysed by nucleoside-diphosphate kinase: ndkR.

## NAD biosynthesis, aspartate => quinolinate => NAD (module M00115, complete in this genome)
Step 1: L-Aspartate <=> Iminoaspartate. L-Aspartate + Oxygen <=> Iminoaspartate + Hydrogen peroxide (R00481, EC 1.4.3.16). Catalysed by L-aspartate oxidase: nadB (MYO_129940).
Step 2: Iminoaspartate <=> Quinolinate. Quinolinate + 2 H2O + Orthophosphate <=> Iminoaspartate + Glycerone phosphate (R04292, EC 2.5.1.72). Catalysed by quinolinate synthase: nadA (MYO_130150).
Step 3: Quinolinate <=> Nicotinate D-ribonucleotide. Nicotinate D-ribonucleotide + Diphosphate + CO2 <=> Quinolinate + 5-Phospho-alpha-D-ribose 1-diphosphate (R03348, EC 2.4.2.19). Catalysed by nicotinate-nucleotide pyrophosphorylase (carboxylating): nadC (MYO_118380).
Step 4: Nicotinate D-ribonucleotide <=> Deamino-NAD+. ATP + Nicotinate D-ribonucleotide <=> Diphosphate + Deamino-NAD+ (R03005, EC 2.7.7.1, 2.7.7.18). Catalysed by nicotinate-nucleotide adenylyltransferase: MYO_17040; bifunctional NMN adenylyltransferase/nudix hydrolase: MYO_127560.
Step 5: Deamino-NAD+ <=> NAD+. ATP + Deamino-NAD+ + L-Glutamine + H2O <=> AMP + Diphosphate + NAD+ + L-Glutamate (R00257, EC 6.3.5.1). Catalysed by NAD+ synthase (glutamine-hydrolysing): nadE (MYO_118290).

## Coenzyme A biosynthesis, pantothenate => CoA (module M00120, complete in this genome)
Step 1: Pantothenate <=> D-4'-Phosphopantothenate. ATP + Pantothenate <=> ADP + D-4'-Phosphopantothenate (R03018, EC 2.7.1.33). Catalysed by type III pantothenate kinase: MYO_115580.
Step 2: D-4'-Phosphopantothenate <=> (R)-4'-Phosphopantothenoyl-L-cysteine. CTP + D-4'-Phosphopantothenate + L-Cysteine <=> CMP + Diphosphate + (R)-4'-Phosphopantothenoyl-L-cysteine (R04231, EC 6.3.2.5). Catalysed by phosphopantothenoylcysteine decarboxylase / phosphopantothenate---cysteine ligase: dfp (MYO_113800).
Step 3: (R)-4'-Phosphopantothenoyl-L-cysteine <=> Pantetheine 4'-phosphate. (R)-4'-Phosphopantothenoyl-L-cysteine <=> Pantetheine 4'-phosphate + CO2 (R03269, EC 4.1.1.36). Catalysed by phosphopantothenoylcysteine decarboxylase / phosphopantothenate---cysteine ligase: dfp.
Step 4: Pantetheine 4'-phosphate <=> Dephospho-CoA. ATP + Pantetheine 4'-phosphate <=> Diphosphate + Dephospho-CoA (R03035, EC 2.7.7.3). Catalysed by pantetheine-phosphate adenylyltransferase: kdtB (MYO_126000).
Step 5: Dephospho-CoA <=> CoA. ATP + Dephospho-CoA <=> ADP + CoA (R00130, EC 2.7.1.24). Catalysed by dephospho-CoA kinase: MYO_129380.

## Biotin biosynthesis, BioU pathway, pimeloyl-ACP/CoA => biotin (module M00950, complete in this genome)
Step 1: Pimeloyl-[acyl-carrier protein] <=> 8-Amino-7-oxononanoate. Pimeloyl-[acyl-carrier protein] + L-Alanine <=> 8-Amino-7-oxononanoate + Acyl-carrier protein + CO2 (R10124, EC 2.3.1.47). Catalysed by 8-amino-7-oxononanoate synthase: bioF (MYO_125270).
Step 2: New starting compound: Pimeloyl-CoA <=> 8-Amino-7-oxononanoate. Pimeloyl-CoA + L-Alanine <=> 8-Amino-7-oxononanoate + CoA + CO2 (R03210, EC 2.3.1.47). Catalysed by 8-amino-7-oxononanoate synthase: bioF.
Step 3: 8-Amino-7-oxononanoate <=> 8-Amino-7-(carboxyamino)nonanoate. 8-Amino-7-oxononanoate + Protein lysine + CO2 <=> 8-Amino-7-(carboxyamino)nonanoate + [Protein]-(S)-2-amino-6-oxohexanoate (R12935, EC 2.6.1.121). Catalysed by 8-amino-7-oxononanoate carboxylating dehydrogenase: MYO_122290.
Step 4: 8-Amino-7-(carboxyamino)nonanoate <=> Dethiobiotin. 8-Amino-7-(carboxyamino)nonanoate + ATP <=> Dethiobiotin + ADP + Orthophosphate (R12934, EC 6.3.3.3). Catalysed by dethiobiotin synthetase: MYO_126680.
Step 5: Dethiobiotin <=> Biotin. Dethiobiotin + Sulfur donor + 2 S-Adenosyl-L-methionine + 2 e- + 2 H+ <=> Biotin + 2 L-Methionine + 2 5'-Deoxyadenosine (R01078, EC 2.8.1.6). Catalysed by biotin synthase: bioB (MYO_110130).

## GDP-D-Rha4N biosynthesis, Fru-6P => GDP-D-Rha4N (module M01006, complete in this genome)
Step 1: D-Fructose 6-phosphate <=> D-Mannose 6-phosphate. D-Mannose 6-phosphate <=> D-Fructose 6-phosphate (R00772, EC 5.3.1.8). Catalysed by mannose-6-phosphate isomerase: rfbM (MYO_123840), manA (MYO_18390).
Step 2: D-Mannose 6-phosphate <=> D-Mannose 1-phosphate (R01818, EC 5.4.2.8). Catalysed by mannose-1-phosphate guanylyltransferase / phosphomannomutase: MYO_130270.
Step 3: D-Mannose 1-phosphate <=> GDP-mannose. GTP + D-Mannose 1-phosphate <=> Diphosphate + GDP-mannose (R00885, EC 2.7.7.13). Catalysed by mannose-1-phosphate guanylyltransferase: rfbM (MYO_117040); mannose-1-phosphate guanylyltransferase / phosphomannomutase: MYO_130270.
Step 4: GDP-mannose <=> GDP-4-dehydro-6-deoxy-D-mannose. GDP-mannose <=> GDP-4-dehydro-6-deoxy-D-mannose + H2O (R00888, EC 4.2.1.47). Catalysed by GDPmannose 4,6-dehydratase: yefA (MYO_13520), rfbD (MYO_170).
Step 5: GDP-4-dehydro-6-deoxy-D-mannose <=> GDP-4-amino-4,6-dideoxy-alpha-D-mannose. GDP-4-amino-4,6-dideoxy-alpha-D-mannose + 2-Oxoglutarate <=> GDP-4-dehydro-6-deoxy-D-mannose + L-Glutamate (R10460, EC 2.6.1.102). Catalysed by perosamine synthetase: spsC (MYO_114890).

## Adenine ribonucleotide biosynthesis, IMP => ADP,ATP (module M00049, complete in this genome)
Step 1: IMP <=> N6-(1,2-Dicarboxyethyl)-AMP. GTP + IMP + L-Aspartate <=> GDP + Orthophosphate + N6-(1,2-Dicarboxyethyl)-AMP (R01135, EC 6.3.4.4). Catalysed by adenylosuccinate synthase: purA (MYO_17490).
Step 2: N6-(1,2-Dicarboxyethyl)-AMP <=> AMP. N6-(1,2-Dicarboxyethyl)-AMP <=> Fumarate + AMP (R01083, EC 4.3.2.2). Catalysed by adenylosuccinate lyase: purB.
Step 3: AMP <=> ADP. ATP + AMP <=> 2 ADP (R00127, EC 2.7.4.3). Catalysed by adenylate kinase: adk (MYO_1650), adk (MYO_17610).
Step 4: ADP <=> ATP. ATP + NDP <=> ADP + Nucleoside triphosphate (R00331, EC 2.7.4.6). Catalysed by nucleoside-diphosphate kinase: ndkR.

## Assimilatory sulfate reduction, sulfate => H2S (module M00176, complete in this genome)
Step 1: Sulfate <=> Adenylyl sulfate. ATP + Sulfate <=> Diphosphate + Adenylyl sulfate (R00529, EC 2.7.7.4). Catalysed by sulfate adenylyltransferase: met3 (MYO_117780).
Step 2: Adenylyl sulfate <=> 3'-Phosphoadenylyl sulfate. ATP + Adenylyl sulfate <=> ADP + 3'-Phosphoadenylyl sulfate (R00509, EC 2.7.1.25). Catalysed by adenylylsulfate kinase: cysC (MYO_13850).
Step 3: 3'-Phosphoadenylyl sulfate <=> Sulfite. Thioredoxin + 3'-Phosphoadenylyl sulfate <=> Thioredoxin disulfide + Sulfite + Adenosine 3',5'-bisphosphate (R02021, EC 1.8.4.8). Catalysed by phosphoadenosine phosphosulfate reductase: cysH (MYO_12330).
Step 4: Sulfite <=> Hydrogen sulfide. Hydrogen sulfide + 6 Oxidized ferredoxin + 3 H2O <=> Sulfite + 6 Reduced ferredoxin + 6 H+ (R00859, EC 1.8.7.1). Catalysed by sulfite reductase (ferredoxin): sir (MYO_12960).

## Glycine cleavage system (module M00621, complete in this genome)
Step 1: Glycine + Lipoylprotein <=> [Protein]-S8-aminomethyldihydrolipoyllysine + CO2 (R03425, EC 1.4.4.2). Catalysed by glycine cleavage system P protein (glycine dehydrogenase): gcvP (MYO_119630).
Step 2: [Protein]-S8-aminomethyldihydrolipoyllysine + Tetrahydrofolate <=> Dihydrolipoylprotein + 5,10-Methylenetetrahydrofolate + Ammonia (R04125, EC 2.1.2.10). Catalysed by glycine cleavage system T protein (aminomethyltransferase): gcvT (MYO_121150).
Step 3: Dihydrolipoylprotein <=> Lipoylprotein. Dihydrolipoylprotein + NAD+ <=> Lipoylprotein + NADH + H+ (R03815, EC 1.8.1.4). Catalysed by dihydrolipoyl dehydrogenase: phdD (MYO_11790).
Step 4: From the substrate of step 2: Glycine + Tetrahydrofolate <=> Ammonia + 5,10-Methylenetetrahydrofolate. Glycine + Tetrahydrofolate + NAD+ <=> 5,10-Methylenetetrahydrofolate + Ammonia + CO2 + NADH + H+ (R01221, EC 1.4.1.27). Catalysed by glycine cleavage system P protein (glycine dehydrogenase): gcvP; dihydrolipoyl dehydrogenase: phdD; glycine cleavage system T protein (aminomethyltransferase): gcvT; glycine cleavage system H protein: gcvH (MYO_110350).

## Leucine biosynthesis, 2-oxoisovalerate => 2-oxoisocaproate (module M00432, complete in this genome)
Step 1: 3-Methyl-2-oxobutanoic acid + Acetyl-CoA <=> alpha-Isopropylmalate. alpha-Isopropylmalate + CoA <=> Acetyl-CoA + 3-Methyl-2-oxobutanoic acid + H2O (R01213, EC 2.3.3.13). Catalysed by 2-isopropylmalate synthase: leuA (MYO_118060), leuA (MYO_121360).
Step 2: alpha-Isopropylmalate => (2R,3S)-3-Isopropylmalate. alpha-Isopropylmalate <=> 2-Isopropylmaleate + H2O (R03968, EC 4.2.1.33). Catalysed by 3-isopropylmalate/(R)-2-methylmalate dehydratase large subunit: leuC (MYO_130680); 3-isopropylmalate/(R)-2-methylmalate dehydratase small subunit: leuD (MYO_117410). Then: (2R,3S)-3-Isopropylmalate <=> 2-Isopropylmaleate + H2O (R04001, EC 4.2.1.33). Catalysed by 3-isopropylmalate/(R)-2-methylmalate dehydratase large subunit: leuC; 3-isopropylmalate/(R)-2-methylmalate dehydratase small subunit: leuD.
Step 3: (2R,3S)-3-Isopropylmalate <=> 4-Methyl-2-oxopentanoate. (2R,3S)-3-Isopropylmalate + NAD+ <=> (2S)-2-Isopropyl-3-oxosuccinate + NADH + H+ (R04426, EC 1.1.1.85). Catalysed by 3-isopropylmalate dehydrogenase: leuB (MYO_114650). Then: 4-Methyl-2-oxopentanoate + CO2 <=> (2S)-2-Isopropyl-3-oxosuccinate (R01652). Non-enzymatic.

## Fatty acid biosynthesis, initiation (module M00082, complete in this genome)
Step 1: Acetyl-CoA <=> Malonyl-CoA. ATP + Acetyl-CoA + HCO3- <=> ADP + Orthophosphate + Malonyl-CoA (R00742, EC 6.4.1.2). Catalysed by acetyl-CoA carboxylase, biotin carboxylase subunit: accC (MYO_123590); acetyl-CoA carboxylase carboxyl transferase subunit alpha: accA (MYO_130840); acetyl-CoA carboxylase carboxyl transferase subunit beta: accD (MYO_121480); acetyl-CoA carboxylase biotin carboxyl carrier protein: accB (MYO_123120).
Step 2: Malonyl-CoA <=> Malonyl-[acyl-carrier protein]. Malonyl-CoA + Acyl-carrier protein <=> CoA + Malonyl-[acyl-carrier protein] (R01626, EC 2.3.1.39). Catalysed by [acyl-carrier-protein] S-malonyltransferase: fabD (MYO_17000).
Step 3: From the substrate of step 1: Acetyl-CoA <=> Acetyl-[acyl-carrier protein]. Reaction R01624. No gene is listed for this step.
Step 4: Acetyl-[acyl-carrier protein] + Malonyl-[acyl-carrier protein] <=> Acetoacetyl-[acp]. Reaction R04355 (fabF), as in step 1 of module M00083.
Alternative to steps 3-4: Acetyl-CoA + Malonyl-[acyl-carrier protein] <=> Acetoacetyl-[acp]. Acetyl-CoA + Malonyl-[acyl-carrier protein] <=> Acetoacetyl-[acp] + CoA + CO2 (R10707, EC 2.3.1.180). Catalysed by 3-oxoacyl-[acyl-carrier-protein] synthase III: fabH (MYO_114550).

## Pyruvate oxidation, pyruvate => acetyl-CoA (module M00307, complete in this genome)
Step 1: Pyruvate + Thiamin diphosphate => 2-(alpha-Hydroxyethyl)thiamine diphosphate. Pyruvate + Thiamin diphosphate <=> 2-(alpha-Hydroxyethyl)thiamine diphosphate + CO2 (R00014, EC 1.2.4.1, 2.2.1.6). Catalysed by pyruvate dehydrogenase E1 component subunit alpha: MYO_120390; pyruvate dehydrogenase E1 component subunit beta: pdhB (MYO_18770); acetolactate synthase I/II/III large subunit: ilvG, ilvB; acetolactate synthase I/III small subunit: ilvN.
Step 2: 2-(alpha-Hydroxyethyl)thiamine diphosphate + Enzyme N6-(lipoyl)lysine <=> [Dihydrolipoyllysine-residue acetyltransferase] S-acetyldihydrolipoyllysine + Thiamin diphosphate (R03270, EC 1.2.4.1). Catalysed by pyruvate dehydrogenase E1 component subunit alpha: MYO_120390; pyruvate dehydrogenase E1 component subunit beta: pdhB.
Step 3: [Dihydrolipoyllysine-residue acetyltransferase] S-acetyldihydrolipoyllysine => Acetyl-CoA + Enzyme N6-(dihydrolipoyl)lysine. Acetyl-CoA + Enzyme N6-(dihydrolipoyl)lysine <=> CoA + [Dihydrolipoyllysine-residue acetyltransferase] S-acetyldihydrolipoyllysine (R02569, EC 2.3.1.12). Catalysed by pyruvate dehydrogenase E2 component (dihydrolipoyllysine-residue acetyltransferase): odhB (MYO_120620).
Alternative to steps 1-3: Pyruvate <=> Acetyl-CoA. Pyruvate + CoA + NAD+ <=> Acetyl-CoA + CO2 + NADH + H+ (R00209, EC 1.2.1.104). Catalysed by pyruvate dehydrogenase E1 component subunit alpha: MYO_120390; pyruvate dehydrogenase E1 component subunit beta: pdhB; dihydrolipoyl dehydrogenase: phdD; pyruvate dehydrogenase E2 component (dihydrolipoyllysine-residue acetyltransferase): odhB. Alternatively: 2 Reduced ferredoxin + Acetyl-CoA + CO2 + 2 H+ <=> 2 Oxidized ferredoxin + Pyruvate + CoA (R01196, EC 1.2.7.1). Catalysed by pyruvate-ferredoxin/flavodoxin oxidoreductase: nifJ (MYO_128370). Alternatively: Pyruvate + CoA + Oxidized flavodoxin <=> Acetyl-CoA + CO2 + Reduced flavodoxin (R10866, EC 1.2.8.1). Catalysed by pyruvate-ferredoxin/flavodoxin oxidoreductase: nifJ.
Step 4: Enzyme N6-(dihydrolipoyl)lysine <=> Enzyme N6-(lipoyl)lysine. Enzyme N6-(dihydrolipoyl)lysine + NAD+ <=> Enzyme N6-(lipoyl)lysine + NADH + H+ (R07618, EC 1.8.1.4). Catalysed by dihydrolipoyl dehydrogenase: phdD.

## dTDP-L-Rha biosynthesis, Glc-1P => dTDP-L-Rha (module M00793, complete in this genome)
Step 1: D-Glucose 1-phosphate <=> dTDP-glucose. dTTP + D-Glucose 1-phosphate <=> Diphosphate + dTDP-glucose (R02328, EC 2.7.7.24). Catalysed by glucose-1-phosphate thymidylyltransferase: rfbA (MYO_122790).
Step 2: dTDP-glucose <=> dTDP-4-oxo-6-deoxy-D-glucose. dTDP-glucose <=> dTDP-4-oxo-6-deoxy-D-glucose + H2O (R06513, EC 4.2.1.46). Catalysed by dTDP-glucose 4,6-dehydratase: rfbB (MYO_125810).
Step 3: dTDP-4-oxo-6-deoxy-D-glucose <=> dTDP-4-dehydro-beta-L-rhamnose (R06514, EC 5.1.3.13). Catalysed by dTDP-4-dehydrorhamnose 3,5-epimerase: rfbC (MYO_120370), rfbC (MYO_13310).
Step 4: dTDP-4-dehydro-beta-L-rhamnose <=> dTDP-L-rhamnose. dTDP-L-rhamnose + NADP+ <=> dTDP-4-dehydro-beta-L-rhamnose + NADPH + H+ (R02777, EC 1.1.1.133). Catalysed by dTDP-4-dehydrorhamnose reductase: rfbD (MYO_1450).

## Glycogen biosynthesis, glucose-1P => glycogen/starch (module M00854, complete in this genome)
Step 1: D-Glucose 1-phosphate <=> UDP-glucose. UTP + D-Glucose 1-phosphate <=> Diphosphate + UDP-glucose (R00289, EC 2.7.7.9). Catalysed by UTP---glucose-1-phosphate uridylyltransferase: MYO_118220.
Step 2: UDP-glucose <=> Amylose. Reaction R00292. No gene is listed for this step.
Step 3: From the substrate of step 1: D-Glucose 1-phosphate <=> ADP-glucose. ATP + D-Glucose 1-phosphate <=> Diphosphate + ADP-glucose (R00948, EC 2.7.7.27). Catalysed by glucose-1-phosphate adenylyltransferase: agp (MYO_131520).
Step 4: ADP-glucose <=> Amylose. ADP-glucose + Amylose <=> ADP + Amylose (R02421, EC 2.4.1.21). Catalysed by starch synthase: glgA (MYO_120740), glgA (MYO_1470).
Step 5: Amylose <=> Starch (R02110, EC 2.4.1.18). Catalysed by 1,4-alpha-glucan branching enzyme: glgB (MYO_121300); 1,4-alpha-glucan branching enzyme: MYO_130730.

## Lipoic acid biosynthesis, plants and bacteria, octanoyl-ACP => dihydrolipoyl-E2/H (module M00881, complete in this genome)
Step 1: Octanoyl-[acp] <=> [Lipoyl-carrier protein E2]-N6-octanoyl-L-lysine. Octanoyl-[acp] + Lipoyl-carrier protein E2 <=> [Lipoyl-carrier protein E2]-N6-octanoyl-L-lysine + Acyl-carrier protein (R12427, EC 2.3.1.181). Catalysed by lipoyl(octanoyl) transferase: lipB (MYO_120710).
Step 2: [Lipoyl-carrier protein E2]-N6-octanoyl-L-lysine <=> Enzyme N6-(dihydrolipoyl)lysine. [Lipoyl-carrier protein E2]-N6-octanoyl-L-lysine + [Fe-S] cluster scaffold protein carrying a [4Fe-4S]2+ cluster + 2 S-Adenosyl-L-methionine + 2 Reduced [2Fe-2S] ferredoxin + 8 H+ <=> Enzyme N6-(dihydrolipoyl)lysine + [Fe-S] cluster scaffold protein + 2 Hydrogen sulfide + 4 Fe2+ + 2 L-Methionine + 2 5'-Deoxyadenosine + 2 Oxidized [2Fe-2S] ferredoxin (R12423, EC 2.8.1.8). Catalysed by lipoyl synthase: lipA (MYO_110470), lipA (MYO_14280).
Step 3: From the substrate of step 1: Octanoyl-[acp] <=> [Glycine cleavage system H]-N6-octanoyl-L-lysine. Octanoyl-[acp] + Glycine cleavage system H <=> [Glycine cleavage system H]-N6-octanoyl-L-lysine + Acyl-carrier protein (R12428, EC 2.3.1.181). Catalysed by lipoyl(octanoyl) transferase: lipB.
Step 4: [Glycine cleavage system H]-N6-octanoyl-L-lysine <=> Dihydrolipoylprotein. [Glycine cleavage system H]-N6-octanoyl-L-lysine + [Fe-S] cluster scaffold protein carrying a [4Fe-4S]2+ cluster + 2 S-Adenosyl-L-methionine + 2 Reduced [2Fe-2S] ferredoxin + 8 H+ <=> Dihydrolipoylprotein + [Fe-S] cluster scaffold protein + 2 Hydrogen sulfide + 4 Fe2+ + 2 L-Methionine + 2 5'-Deoxyadenosine + 2 Oxidized [2Fe-2S] ferredoxin (R12424, EC 2.8.1.8). Catalysed by lipoyl synthase: lipA.

## GDP-DDmanHep biosynthesis, sedoheptulose-7P => GDP-DDmanHep (module M01028, complete in this genome)
Step 1: Sedoheptulose 7-phosphate <=> D-glycero-alpha-D-manno-Heptose 7-phosphate (R09769, EC 5.3.1.28). Catalysed by D-sedoheptulose 7-phosphate isomerase: gmhA (MYO_126120).
Step 2: D-glycero-alpha-D-manno-Heptose 7-phosphate <=> D-glycero-alpha-D-manno-Heptose 1,7-bisphosphate. D-glycero-alpha-D-manno-Heptose 7-phosphate + ATP <=> D-glycero-alpha-D-manno-Heptose 1,7-bisphosphate + ADP (R09770, EC 2.7.1.168). Catalysed by D-glycero-alpha-D-manno-heptose-7-phosphate kinase: lmbP (MYO_112400).
Step 3: D-glycero-alpha-D-manno-Heptose 1,7-bisphosphate <=> D-glycero-alpha-D-manno-Heptose 1-phosphate. D-glycero-alpha-D-manno-Heptose 1,7-bisphosphate + H2O <=> D-glycero-alpha-D-manno-Heptose 1-phosphate + Orthophosphate (R09771, EC 3.1.3.83). Catalysed by D-glycero-D-manno-heptose 1,7-bisphosphate phosphatase: hisB (MYO_126110).
Step 4: D-glycero-alpha-D-manno-Heptose 1-phosphate <=> GDP-D-glycero-alpha-D-manno-heptose. D-glycero-alpha-D-manno-Heptose 1-phosphate + GTP <=> GDP-D-glycero-alpha-D-manno-heptose + Diphosphate (R09772, EC 2.7.7.71). Catalysed by D-glycero-alpha-D-manno-heptose 1-phosphate guanylyltransferase: MYO_122470.

## Zeaxanthin biosynthesis, lycopene => beta-carotene => zeaxanthin (module M01045, complete in this genome)
Step 1: Lycopene <=> gamma-Carotene (R05341, EC 5.5.1.19). Catalysed by lycopene cyclase CruA: MYO_120030; lycopene cyclase CruP: MYO_128280.
Step 2: gamma-Carotene <=> beta-Carotene (R03824, EC 5.5.1.19). Catalysed by lycopene cyclase CruA: MYO_120030; lycopene cyclase CruP: MYO_128280.
Step 3: beta-Carotene => beta-Cryptoxanthin. beta-Carotene + 2 Reduced ferredoxin + H+ + Oxygen <=> beta-Cryptoxanthin + 2 Oxidized ferredoxin + H2O (R07558, EC 1.14.13.-). Catalysed by beta-carotene hydroxylase: bhy (MYO_19000).
Step 4: beta-Cryptoxanthin => Zeaxanthin. beta-Cryptoxanthin + 2 Reduced ferredoxin + H+ + Oxygen <=> Zeaxanthin + 2 Oxidized ferredoxin + H2O (R07559, EC 1.14.13.-). Catalysed by beta-carotene hydroxylase: bhy.

## C10-C20 isoprenoid biosynthesis, bacteria (module M00364, complete in this genome)
Step 1: Dimethylallyl diphosphate + Isopentenyl diphosphate <=> Geranyl diphosphate. Dimethylallyl diphosphate + Isopentenyl diphosphate <=> Diphosphate + Geranyl diphosphate (R01658, EC 2.5.1.1). Catalysed by geranylgeranyl diphosphate synthase, type II: crtE (MYO_11120).
